# Metabolic pathways - Tunturiibacter empetritectus (part 2 of 4)
KEGG pathway temp01100
Organism: Tunturiibacter empetritectus (Prokaryotes > Bacteria > Acidobacteriota > Tunturiibacter)
The steps and any description are KEGG's general ones. This genome's genes are matched to them by orthology.
Only part of this genome's gene assignments is listed here.

UDP-MurNAc biosynthesis, Fru-6P => UDP-MurNAc (module M00995, complete in this genome):
6) UDP-N-acetyl-3-(1-carboxyvinyl)-D-glucosamine <=> UDP-N-acetylmuramate. Reaction R03191 or R03192.

Ornithine-ammonia cycle (module M00978, complete in this genome):
1) Ammonia <=> L-Glutamine. Reaction R00253.
2) L-Glutamine <=> Carbamoyl phosphate. 2 ATP + L-Glutamine + HCO3- + H2O <=> 2 ADP + Orthophosphate + L-Glutamate + Carbamoyl phosphate (R00575, EC 6.3.5.5). Catalysed by carbamoyl-phosphate synthase large subunit: carB (RBB75_17570); carbamoyl-phosphate synthase small subunit: carA (RBB75_17565).
3) Carbamoyl phosphate <=> L-Citrulline. Carbamoyl phosphate + L-Ornithine <=> Orthophosphate + L-Citrulline (R01398, EC 2.1.3.3). Catalysed by ornithine carbamoyltransferase: argF (RBB75_16595).
4) L-Citrulline <=> N-(L-Arginino)succinate. ATP + L-Citrulline + L-Aspartate <=> AMP + Diphosphate + N-(L-Arginino)succinate (R01954, EC 6.3.4.5). Catalysed by argininosuccinate synthase: argG (RBB75_16590).
5) N-(L-Arginino)succinate <=> L-Arginine. N-(L-Arginino)succinate <=> Fumarate + L-Arginine (R01086, EC 4.3.2.1). Catalysed by argininosuccinate lyase: argH (RBB75_16580).
6) L-Arginine <=> CO2 + Ammonia. Reaction R13308.

Adenine ribonucleotide biosynthesis, IMP => ADP,ATP (module M00049, complete in this genome):
1) IMP <=> N6-(1,2-Dicarboxyethyl)-AMP. Reaction R01135.
2) N6-(1,2-Dicarboxyethyl)-AMP <=> AMP. N6-(1,2-Dicarboxyethyl)-AMP <=> Fumarate + AMP (R01083, EC 4.3.2.2). Catalysed by adenylosuccinate lyase: purB.
3) AMP <=> ADP. ATP + AMP <=> 2 ADP (R00127, EC 2.7.4.3). Catalysed by adenylate kinase: RBB75_12290.
4) ADP <=> ATP. ATP + NDP <=> ADP + Nucleoside triphosphate (R00331, EC 2.7.4.6). Catalysed by nucleoside-diphosphate kinase: ndk.

CMP-KDO biosynthesis, ribulose-5P => CMP-KDO (module M00063, complete in this genome):
1) D-Ribulose 5-phosphate <=> D-Arabinose 5-phosphate. Reaction R01530.
2) D-Arabinose 5-phosphate <=> 3-Deoxy-D-manno-octulosonate 8-phosphate. 3-Deoxy-D-manno-octulosonate 8-phosphate + Orthophosphate <=> Phosphoenolpyruvate + D-Arabinose 5-phosphate + H2O (R03254, EC 2.5.1.55). Catalysed by 2-dehydro-3-deoxyphosphooctonate aldolase (KDO 8-P synthase): kdsA (RBB75_10555).
3) 3-Deoxy-D-manno-octulosonate 8-phosphate <=> 3-Deoxy-D-manno-octulosonate. 3-Deoxy-D-manno-octulosonate 8-phosphate + H2O <=> 3-Deoxy-D-manno-octulosonate + Orthophosphate (R03350, EC 3.1.3.45). Catalysed by 3-deoxy-D-manno-octulosonate 8-phosphate phosphatase (KDO 8-P phosphatase): RBB75_13380.
4) 3-Deoxy-D-manno-octulosonate <=> CMP-3-deoxy-D-manno-octulosonate. CTP + 3-Deoxy-D-manno-octulosonate <=> Diphosphate + CMP-3-deoxy-D-manno-octulosonate (R03351, EC 2.7.7.38). Catalysed by 3-deoxy-manno-octulosonate cytidylyltransferase (CMP-KDO synthetase): kdsB (RBB75_13025).

Citrate cycle, first carbon oxidation, oxaloacetate => 2-oxoglutarate (module M00010, complete in this genome):
1) Oxaloacetate + Acetyl-CoA <=> Citrate. Reaction R00351.
2) Citrate <=> Isocitrate. Reaction R01325 then R01900 or R01324.
3) Isocitrate <=> 2-Oxoglutarate. Isocitrate + NADP+ <=> Oxalosuccinate + NADPH + H+ (R01899, EC 1.1.1.42). Catalysed by isocitrate dehydrogenase: RBB75_15090. Then: Oxalosuccinate <=> 2-Oxoglutarate + CO2 (R00268, EC 1.1.1.42). Catalysed by isocitrate dehydrogenase: RBB75_15090. Alternatively: Isocitrate + NADP+ <=> 2-Oxoglutarate + CO2 + NADPH + H+ (R00267, EC 1.1.1.42). Catalysed by isocitrate dehydrogenase: RBB75_15090.

UDP-Glc biosynthesis, Glc => UDP-Glc (module M00549, complete in this genome):
1) alpha-D-Glucose <=> alpha-D-Glucose 6-phosphate. ATP + alpha-D-Glucose <=> ADP + alpha-D-Glucose 6-phosphate (R01786, EC 2.7.1.2). Catalysed by glucokinase: glk (RBB75_10305); glucokinase: RBB75_06595.
2) alpha-D-Glucose 6-phosphate <=> D-Glucose 1-phosphate. D-Glucose 1-phosphate <=> alpha-D-Glucose 6-phosphate (R00959, EC 5.4.2.2). Catalysed by phosphoglucomutase: pgm (RBB75_16290).
3) D-Glucose 1-phosphate <=> UDP-glucose. UTP + D-Glucose 1-phosphate <=> Diphosphate + UDP-glucose (R00289, EC 2.7.7.9). Catalysed by UTP--glucose-1-phosphate uridylyltransferase: galU (RBB75_09400).

Leucine biosynthesis, 2-oxoisovalerate => 2-oxoisocaproate (module M00432, complete in this genome):
1) 3-Methyl-2-oxobutanoic acid + Acetyl-CoA <=> alpha-Isopropylmalate. Reaction R01213.
2) alpha-Isopropylmalate => (2R,3S)-3-Isopropylmalate. alpha-Isopropylmalate <=> 2-Isopropylmaleate + H2O (R03968, EC 4.2.1.33). Catalysed by 3-isopropylmalate/(R)-2-methylmalate dehydratase large subunit: leuC (RBB75_00695); 3-isopropylmalate/(R)-2-methylmalate dehydratase small subunit: leuD (RBB75_00700). Then: (2R,3S)-3-Isopropylmalate <=> 2-Isopropylmaleate + H2O (R04001, EC 4.2.1.33). Catalysed by 3-isopropylmalate/(R)-2-methylmalate dehydratase large subunit: leuC; 3-isopropylmalate/(R)-2-methylmalate dehydratase small subunit: leuD.
3) (2R,3S)-3-Isopropylmalate <=> 4-Methyl-2-oxopentanoate. (2R,3S)-3-Isopropylmalate + NAD+ <=> (2S)-2-Isopropyl-3-oxosuccinate + NADH + H+ (R04426, EC 1.1.1.85). Catalysed by 3-isopropylmalate dehydrogenase: leuB (RBB75_00680). Then: 4-Methyl-2-oxopentanoate + CO2 <=> (2S)-2-Isopropyl-3-oxosuccinate (R01652). Non-enzymatic.

dTDP-L-Rha biosynthesis, Glc-1P => dTDP-L-Rha (module M00793, complete in this genome):
1) D-Glucose 1-phosphate <=> dTDP-glucose. dTTP + D-Glucose 1-phosphate <=> Diphosphate + dTDP-glucose (R02328, EC 2.7.7.24). Catalysed by glucose-1-phosphate thymidylyltransferase: rfbA (RBB75_05130).
2) dTDP-glucose <=> dTDP-4-oxo-6-deoxy-D-glucose. Reaction R06513.
3) dTDP-4-oxo-6-deoxy-D-glucose <=> dTDP-4-dehydro-beta-L-rhamnose (R06514, EC 5.1.3.13). Catalysed by dTDP-4-dehydrorhamnose 3,5-epimerase: rfbC (RBB75_05115).
4) dTDP-4-dehydro-beta-L-rhamnose <=> dTDP-L-rhamnose. dTDP-L-rhamnose + NADP+ <=> dTDP-4-dehydro-beta-L-rhamnose + NADPH + H+ (R02777, EC 1.1.1.133). Catalysed by dTDP-4-dehydrorhamnose reductase: rfbD (RBB75_05125).

Galactose degradation, Leloir pathway, galactose => alpha-D-glucose-1P (module M00632, complete in this genome):
1) D-Galactose <=> alpha-D-Galactose. Reaction R10619.
2) alpha-D-Galactose <=> alpha-D-Galactose 1-phosphate. ATP + alpha-D-Galactose <=> ADP + alpha-D-Galactose 1-phosphate (R01092, EC 2.7.1.6). Catalysed by galactokinase: galK (RBB75_15955).
3) alpha-D-Galactose 1-phosphate + UDP-glucose <=> UDP-alpha-D-galactose + D-Glucose 1-phosphate. Reaction R00955.
4) UDP-alpha-D-galactose <=> UDP-glucose. UDP-glucose <=> UDP-alpha-D-galactose (R00291, EC 5.1.3.2). Catalysed by UDP-glucose 4-epimerase: galE (RBB75_00635).

CAM (Crassulacean acid metabolism), dark (module M00168, complete in this genome):
1) Phosphoenolpyruvate + CO2 <=> Oxaloacetate. Orthophosphate + Oxaloacetate <=> H2O + Phosphoenolpyruvate + CO2 (R00345, EC 4.1.1.31). Catalysed by phosphoenolpyruvate carboxylase: ppc (RBB75_05445).
2) Oxaloacetate <=> (S)-Malate. (S)-Malate + NAD+ <=> Oxaloacetate + NADH + H+ (R00342, EC 1.1.1.37). Catalysed by malate dehydrogenase: mdh (RBB75_15095).

Pentose phosphate pathway (Pentose phosphate cycle) (module M00004, partly present):
1) beta-D-Glucose 6-phosphate <=> D-Glucono-1,5-lactone 6-phosphate. Reaction R02736 (zwf), as in step 1 of module M00006. Alternatively: Reaction R10907 (zwf), as in step 1 of module M00006.
2) D-Glucono-1,5-lactone 6-phosphate <=> 6-Phospho-D-gluconate. Reaction R02035 (pgl), as in step 2 of module M00006.
3) 6-Phospho-D-gluconate <=> D-Ribulose 5-phosphate. Reaction R01528 (gnd), as in step 3 of module M00006. Alternatively: Reaction R10221 (gnd), as in step 3 of module M00006.
4) D-Ribulose 5-phosphate <=> D-Xylulose 5-phosphate. Reaction R01529 (rpe), as in step 4 of module M00007.
5) From the product of step 3: D-Ribulose 5-phosphate <=> D-Ribose 5-phosphate. Reaction R01056 (rpiA), as in step 5 of module M00007.
6) D-Ribose 5-phosphate + D-Xylulose 5-phosphate <=> Sedoheptulose 7-phosphate + D-Glyceraldehyde 3-phosphate. Reaction R01641 (tkt), as in step 3 of module M00007.
7) Sedoheptulose 7-phosphate + D-Glyceraldehyde 3-phosphate <=> D-Erythrose 4-phosphate + D-Fructose 6-phosphate. Reaction R08575.
8) D-Erythrose 4-phosphate + D-Xylulose 5-phosphate <=> D-Fructose 6-phosphate + D-Glyceraldehyde 3-phosphate. Reaction R01067 (tkt), as in step 1 of module M00007.
9) D-Fructose 6-phosphate <=> alpha-D-Glucose 6-phosphate. alpha-D-Glucose 6-phosphate <=> D-Fructose 6-phosphate (R13199, EC 5.3.1.9). Catalysed by glucose-6-phosphate isomerase: pgi (RBB75_14175).
10) alpha-D-Glucose 6-phosphate <=> beta-D-Glucose 6-phosphate (R02739, EC 5.3.1.9). Catalysed by glucose-6-phosphate isomerase: pgi.

Histidine biosynthesis, PRPP => histidine (module M00026, partly present):
1) 5-Phospho-alpha-D-ribose 1-diphosphate <=> 1-(5-Phospho-D-ribosyl)-ATP. 1-(5-Phospho-D-ribosyl)-ATP + Diphosphate <=> ATP + 5-Phospho-alpha-D-ribose 1-diphosphate (R01071, EC 2.4.2.17). Catalysed by ATP phosphoribosyltransferase: hisG (RBB75_11000).
2) 1-(5-Phospho-D-ribosyl)-ATP <=> Phosphoribosyl-AMP. Reaction R04035.
3) Phosphoribosyl-AMP <=> 5-(5-Phospho-D-ribosylaminoformimino)-1-(5-phosphoribosyl)-imidazole-4-carboxamide. Phosphoribosyl-AMP + H2O <=> 5-(5-Phospho-D-ribosylaminoformimino)-1-(5-phosphoribosyl)-imidazole-4-carboxamide (R04037, EC 3.5.4.19). Catalysed by phosphoribosyl-AMP cyclohydrolase: hisI (RBB75_11005).
4) 5-(5-Phospho-D-ribosylaminoformimino)-1-(5-phosphoribosyl)-imidazole-4-carboxamide <=> N-(5'-Phospho-D-1'-ribulosylformimino)-5-amino-1-(5''-phospho-D-ribosyl)-4-imidazolecarboxamide (R04640, EC 5.3.1.16). Catalysed by phosphoribosylformimino-5-aminoimidazole carboxamide ribotide isomerase: RBB75_10965.
5) N-(5'-Phospho-D-1'-ribulosylformimino)-5-amino-1-(5''-phospho-D-ribosyl)-4-imidazolecarboxamide <=> D-erythro-1-(Imidazol-4-yl)glycerol 3-phosphate. N-(5'-Phospho-D-1'-ribulosylformimino)-5-amino-1-(5''-phospho-D-ribosyl)-4-imidazolecarboxamide + L-Glutamine <=> D-erythro-1-(Imidazol-4-yl)glycerol 3-phosphate + 1-(5'-Phosphoribosyl)-5-amino-4-imidazolecarboxamide + L-Glutamate (R04558, EC 4.3.2.10). Catalysed by imidazole glycerol-phosphate synthase subunit HisF: hisF (RBB75_10970); imidazole glycerol-phosphate synthase subunit HisH: hisH (RBB75_10980).
6) D-erythro-1-(Imidazol-4-yl)glycerol 3-phosphate <=> 3-(Imidazol-4-yl)-2-oxopropyl phosphate. D-erythro-1-(Imidazol-4-yl)glycerol 3-phosphate <=> 3-(Imidazol-4-yl)-2-oxopropyl phosphate + H2O (R03457, EC 4.2.1.19). Catalysed by imidazoleglycerol-phosphate dehydratase: hisB (RBB75_10985).
7) 3-(Imidazol-4-yl)-2-oxopropyl phosphate <=> L-Histidinol phosphate. L-Histidinol phosphate + 2-Oxoglutarate <=> 3-(Imidazol-4-yl)-2-oxopropyl phosphate + L-Glutamate (R03243, EC 2.6.1.9). Catalysed by histidinol-phosphate aminotransferase: hisC (RBB75_10990).
8) L-Histidinol phosphate <=> L-Histidinol. Reaction R03013.
9) L-Histidinol <=> L-Histidinal. L-Histidinol + NAD+ <=> L-Histidinal + NADH + H+ (R03012, EC 1.1.1.23). Catalysed by histidinol dehydrogenase: hisD (RBB75_10995).
10) L-Histidinal <=> L-Histidine. L-Histidinal + H2O + NAD+ <=> L-Histidine + NADH + H+ (R01163, EC 1.1.1.23). Catalysed by histidinol dehydrogenase: hisD.

Citrate cycle (TCA cycle, Krebs cycle) (module M00009, partly present):
1) Acetyl-CoA + Oxaloacetate <=> Citrate. Reaction R00351.
2) Citrate <=> Isocitrate. Reaction R01325 then R01900 or R01324.
3) Isocitrate <=> 2-Oxoglutarate. Reaction R01899 (RBB75_15090), as in step 3 of module M00010. Then: Reaction R00268 (RBB75_15090), as in step 3 of module M00010. Alternatively: Reaction R00267 (RBB75_15090), as in step 3 of module M00010.
4) 2-Oxoglutarate + Enzyme N6-(lipoyl)lysine => [Dihydrolipoyllysine-residue succinyltransferase] S-succinyldihydrolipoyllysine. Reaction R00621 then R03316 or R01700.
5) [Dihydrolipoyllysine-residue succinyltransferase] S-succinyldihydrolipoyllysine => Succinyl-CoA + Enzyme N6-(dihydrolipoyl)lysine. Reaction R02570.
6) Enzyme N6-(dihydrolipoyl)lysine <=> Enzyme N6-(lipoyl)lysine. Enzyme N6-(dihydrolipoyl)lysine + NAD+ <=> Enzyme N6-(lipoyl)lysine + NADH + H+ (R07618, EC 1.8.1.4). Catalysed by dihydrolipoyl dehydrogenase: lpdA (RBB75_07550).
7) Succinyl-CoA <=> Succinate. ATP + Succinate + CoA <=> ADP + Orthophosphate + Succinyl-CoA (R00405, EC 6.2.1.5). Catalysed by succinyl-CoA synthetase alpha subunit: sucD (RBB75_03475); succinyl-CoA synthetase beta subunit: sucC (RBB75_03480).
8) Succinate <=> Fumarate. Quinone + Succinate <=> Hydroquinone + Fumarate (R02164, EC 1.3.5.1). Catalysed by succinate dehydrogenase flavoprotein subunit: sdhA (RBB75_15150); succinate dehydrogenase iron-sulfur subunit: sdhB (RBB75_15140).
9) Fumarate <=> (S)-Malate. (S)-Malate <=> Fumarate + H2O (R01082, EC 4.2.1.2). Catalysed by fumarate hydratase, class I: RBB75_12415.
10) (S)-Malate <=> Oxaloacetate. Reaction R00342 (mdh), as in step 2 of module M00168.

Heme biosynthesis, plants and bacteria, glutamate => heme (module M00121, partly present):
1) L-Glutamate <=> L-Glutamyl-tRNA(Glu). tRNA(Glu) + L-Glutamate + ATP <=> L-Glutamyl-tRNA(Glu) + Diphosphate + AMP (R05578, EC 6.1.1.17). Catalysed by glutamyl-tRNA synthetase: gltX (RBB75_16505).
2) L-Glutamyl-tRNA(Glu) <=> (S)-4-Amino-5-oxopentanoate. Reaction R04109 (hemA), as in step 1 of module M00846.
3) (S)-4-Amino-5-oxopentanoate <=> 5-Aminolevulinate. Reaction R02272 (hemL), as in step 2 of module M00846.
4) 5-Aminolevulinate <=> Porphobilinogen. Reaction R00036 (hemB), as in step 3 of module M00846.
5) Porphobilinogen <=> Hydroxymethylbilane. Reaction R00084 (hemC), as in step 4 of module M00846.
6) Hydroxymethylbilane <=> Uroporphyrinogen III. Reaction R03165 (RBB75_18830), as in step 5 of module M00846.
7) Uroporphyrinogen III <=> Coproporphyrinogen III. Uroporphyrinogen III <=> Coproporphyrinogen III + 4 CO2 (R03197, EC 4.1.1.37). Catalysed by uroporphyrinogen decarboxylase: hemE (RBB75_04610).
8) Coproporphyrinogen III <=> Protoporphyrinogen IX. Reaction R03220 or R06895.
9) Protoporphyrinogen IX <=> Protoporphyrin. Protoporphyrinogen IX + 3 Oxygen <=> Protoporphyrin + 3 Hydrogen peroxide (R03222, EC 1.3.3.4). Catalysed by protoporphyrinogen/coproporphyrinogen III oxidase: hemG (RBB75_04620).
10) Protoporphyrin <=> Heme. Reaction R00310.

KDO2-lipid A biosynthesis, Raetz pathway, LpxL-LpxM type (module M00060, partly present):
1) UDP-N-acetyl-alpha-D-glucosamine <=> UDP-3-O-(3-hydroxytetradecanoyl)-N-acetylglucosamine. (3R)-3-Hydroxytetradecanoyl-[acyl-carrier protein] + UDP-N-acetyl-alpha-D-glucosamine <=> Acyl-carrier protein + UDP-3-O-(3-hydroxytetradecanoyl)-N-acetylglucosamine (R04567, EC 2.3.1.129). Catalysed by UDP-N-acetylglucosamine acyltransferase: lpxA (RBB75_09180).
2) UDP-3-O-(3-hydroxytetradecanoyl)-N-acetylglucosamine <=> UDP-3-O-(3-hydroxytetradecanoyl)-D-glucosamine. UDP-3-O-(3-hydroxytetradecanoyl)-N-acetylglucosamine + H2O <=> UDP-3-O-(3-hydroxytetradecanoyl)-D-glucosamine + Acetate (R04587, EC 3.5.1.108). Catalysed by UDP-3-O-[3-hydroxymyristoyl] N-acetylglucosamine deacetylase: lpxC (RBB75_07050).
3) UDP-3-O-(3-hydroxytetradecanoyl)-D-glucosamine <=> UDP-2,3-bis(3-hydroxytetradecanoyl)glucosamine. UDP-3-O-(3-hydroxytetradecanoyl)-D-glucosamine + (3R)-3-Hydroxytetradecanoyl-[acyl-carrier protein] <=> UDP-2,3-bis(3-hydroxytetradecanoyl)glucosamine + Acyl-carrier protein (R04550, EC 2.3.1.191). Catalysed by UDP-3-O-[3-hydroxymyristoyl] glucosamine N-acyltransferase: lpxD (RBB75_02835), lpxD (RBB75_18135).
4) UDP-2,3-bis(3-hydroxytetradecanoyl)glucosamine <=> Lipid X. UDP-2,3-bis(3-hydroxytetradecanoyl)glucosamine + H2O <=> UMP + Lipid X (R04549, EC 3.6.1.54). Catalysed by UDP-2,3-diacylglucosamine hydrolase: lpxI (RBB75_09170).
5) UDP-2,3-bis(3-hydroxytetradecanoyl)glucosamine + Lipid X <=> Lipid A disaccharide. UDP-2,3-bis(3-hydroxytetradecanoyl)glucosamine + Lipid X <=> UDP + Lipid A disaccharide (R04606, EC 2.4.1.182). Catalysed by lipid-A-disaccharide synthase: lpxB (RBB75_16810).
6) Lipid A disaccharide <=> 2,3,2'3'-Tetrakis(3-hydroxytetradecanoyl)-D-glucosaminyl-1,6-beta-D-glucosamine 1,4'-bisphosphate. ATP + Lipid A disaccharide <=> ADP + 2,3,2'3'-Tetrakis(3-hydroxytetradecanoyl)-D-glucosaminyl-1,6-beta-D-glucosamine 1,4'-bisphosphate (R04657, EC 2.7.1.130). Catalysed by tetraacyldisaccharide 4'-kinase: lpxK (RBB75_03415).
7) 2,3,2'3'-Tetrakis(3-hydroxytetradecanoyl)-D-glucosaminyl-1,6-beta-D-glucosamine 1,4'-bisphosphate <=> 3-Deoxy-D-manno-octulosonyl-lipid IV(A). Reaction R04658.
8) 3-Deoxy-D-manno-octulosonyl-lipid IV(A) <=> KDO2-lipid IVA. Reaction R05074.
9) KDO2-lipid IVA <=> Lauroyl-KDO2-lipid IV(A). Reaction R05146.
10) Lauroyl-KDO2-lipid IV(A) <=> KDO2-lipid A. Reaction R05075.

Pimeloyl-ACP biosynthesis, BioC-BioH pathway, malonyl-ACP => pimeloyl-ACP (module M00572, partly present):
1) Malonyl-[acyl-carrier protein] <=> Malonyl-[acp] methyl ester. Reaction R09543.
2) Malonyl-[acp] methyl ester <=> 3-Ketoglutaryl-[acp] methyl ester. Malonyl-[acp] methyl ester + Malonyl-[acyl-carrier protein] <=> 3-Ketoglutaryl-[acp] methyl ester + CO2 + Acyl-carrier protein (R10115, EC 2.3.1.179). Catalysed by 3-oxoacyl-[acyl-carrier-protein] synthase II: fabF.
3) 3-Ketoglutaryl-[acp] methyl ester <=> 3-Hydroxyglutaryl-[acp] methyl ester. 3-Ketoglutaryl-[acp] methyl ester + NADPH + H+ <=> 3-Hydroxyglutaryl-[acp] methyl ester + NADP+ (R10116, EC 1.1.1.100). Catalysed by 3-oxoacyl-[acyl-carrier protein] reductase: RBB75_09200.
4) 3-Hydroxyglutaryl-[acp] methyl ester <=> Enoylglutaryl-[acp] methyl ester. 3-Hydroxyglutaryl-[acp] methyl ester <=> Enoylglutaryl-[acp] methyl ester + H2O (R10117, EC 4.2.1.59). Catalysed by 3-hydroxyacyl-[acyl-carrier-protein] dehydratase: fabZ.
5) Enoylglutaryl-[acp] methyl ester <=> Glutaryl-[acp] methyl ester. Reaction R10118.
6) Glutaryl-[acp] methyl ester <=> 3-Ketopimeloyl-[acp] methyl ester. Glutaryl-[acp] methyl ester + Malonyl-[acyl-carrier protein] <=> 3-Ketopimeloyl-[acp] methyl ester + CO2 + Acyl-carrier protein (R10119, EC 2.3.1.179). Catalysed by 3-oxoacyl-[acyl-carrier-protein] synthase II: fabF.
7) 3-Ketopimeloyl-[acp] methyl ester <=> 3-Hydroxypimeloyl-[acp] methyl ester. 3-Ketopimeloyl-[acp] methyl ester + NADPH + H+ <=> 3-Hydroxypimeloyl-[acp] methyl ester + NADP+ (R10120, EC 1.1.1.100). Catalysed by 3-oxoacyl-[acyl-carrier protein] reductase: RBB75_09200.
8) 3-Hydroxypimeloyl-[acp] methyl ester <=> Enoylpimeloyl-[acp] methyl ester. 3-Hydroxypimeloyl-[acp] methyl ester <=> Enoylpimeloyl-[acp] methyl ester + H2O (R10121, EC 4.2.1.59). Catalysed by 3-hydroxyacyl-[acyl-carrier-protein] dehydratase: fabZ.
9) Enoylpimeloyl-[acp] methyl ester <=> Pimeloyl-[acyl-carrier protein] methyl ester. Reaction R10122.
10) Pimeloyl-[acyl-carrier protein] methyl ester <=> Pimeloyl-[acyl-carrier protein]. Reaction R09725.

Shikimate pathway, phosphoenolpyruvate + erythrose-4P => chorismate (module M00022, partly present):
1) Phosphoenolpyruvate + D-Erythrose 4-phosphate <=> 2-Dehydro-3-deoxy-D-arabino-heptonate 7-phosphate. Phosphoenolpyruvate + D-Erythrose 4-phosphate + H2O <=> 2-Dehydro-3-deoxy-D-arabino-heptonate 7-phosphate + Orthophosphate (R01826, EC 2.5.1.54). Catalysed by 3-deoxy-7-phosphoheptulonate synthase: RBB75_16530; 3-deoxy-7-phosphoheptulonate synthase: aroF (RBB75_09255).
2) 2-Dehydro-3-deoxy-D-arabino-heptonate 7-phosphate <=> 3-Dehydroquinate. 2-Dehydro-3-deoxy-D-arabino-heptonate 7-phosphate <=> 3-Dehydroquinate + Orthophosphate (R03083, EC 4.2.3.4). Catalysed by 3-dehydroquinate synthase: aroB (RBB75_02255).
3) 3-Dehydroquinate <=> 3-Dehydroshikimate. Reaction R03084.
4) 3-Dehydroshikimate <=> Shikimate. Shikimate + NADP+ <=> 3-Dehydroshikimate + NADPH + H+ (R02413, EC 1.1.1.25). Catalysed by shikimate dehydrogenase: aroE (RBB75_02110).
5) Shikimate <=> Shikimate 3-phosphate. Reaction R02412.
6) Shikimate 3-phosphate <=> 5-O-(1-Carboxyvinyl)-3-phosphoshikimate. Phosphoenolpyruvate + Shikimate 3-phosphate <=> Orthophosphate + 5-O-(1-Carboxyvinyl)-3-phosphoshikimate (R03460, EC 2.5.1.19). Catalysed by 3-phosphoshikimate 1-carboxyvinyltransferase: aroA (RBB75_18340).
7) 5-O-(1-Carboxyvinyl)-3-phosphoshikimate <=> Chorismate. 5-O-(1-Carboxyvinyl)-3-phosphoshikimate <=> Chorismate + Orthophosphate (R01714, EC 4.2.3.5). Catalysed by chorismate synthase: aroC (RBB75_02330).

C5 isoprenoid biosynthesis, non-mevalonate pathway (module M00096, partly present):
1) D-Glyceraldehyde 3-phosphate + Pyruvate <=> 1-Deoxy-D-xylulose 5-phosphate. Pyruvate + D-Glyceraldehyde 3-phosphate <=> 1-Deoxy-D-xylulose 5-phosphate + CO2 (R05636, EC 2.2.1.7). Catalysed by 1-deoxy-D-xylulose-5-phosphate synthase: dxs (RBB75_02085).
2) 1-Deoxy-D-xylulose 5-phosphate <=> 2-C-Methyl-D-erythritol 4-phosphate. Reaction R05688.
3) 2-C-Methyl-D-erythritol 4-phosphate <=> 4-(Cytidine 5'-diphospho)-2-C-methyl-D-erythritol. 2-C-Methyl-D-erythritol 4-phosphate + CTP <=> 4-(Cytidine 5'-diphospho)-2-C-methyl-D-erythritol + Diphosphate (R05633, EC 2.7.7.60). Catalysed by 2-C-methyl-D-erythritol 4-phosphate cytidylyltransferase: ispD (RBB75_02480).
4) 4-(Cytidine 5'-diphospho)-2-C-methyl-D-erythritol <=> 2-Phospho-4-(cytidine 5'-diphospho)-2-C-methyl-D-erythritol. Reaction R05634.
5) 2-Phospho-4-(cytidine 5'-diphospho)-2-C-methyl-D-erythritol <=> 2-C-Methyl-D-erythritol 2,4-cyclodiphosphate. 2-Phospho-4-(cytidine 5'-diphospho)-2-C-methyl-D-erythritol <=> 2-C-Methyl-D-erythritol 2,4-cyclodiphosphate + CMP (R05637, EC 4.6.1.12). Catalysed by 2-C-methyl-D-erythritol 2,4-cyclodiphosphate synthase: ispF (RBB75_02475).
6) 2-C-Methyl-D-erythritol 2,4-cyclodiphosphate <=> 1-Hydroxy-2-methyl-2-butenyl 4-diphosphate. 2-C-Methyl-D-erythritol 2,4-cyclodiphosphate + 2 Reduced ferredoxin <=> 1-Hydroxy-2-methyl-2-butenyl 4-diphosphate + H2O + 2 Oxidized ferredoxin (R08689, EC 1.17.7.1). Catalysed by (E)-4-hydroxy-3-methylbut-2-enyl-diphosphate synthase: ispG (RBB75_17210). Alternatively: 1-Hydroxy-2-methyl-2-butenyl 4-diphosphate + H2O + Oxidized flavodoxin <=> 2-C-Methyl-D-erythritol 2,4-cyclodiphosphate + Reduced flavodoxin (R10859, EC 1.17.7.3). Catalysed by (E)-4-hydroxy-3-methylbut-2-enyl-diphosphate synthase: ispG.
7) 1-Hydroxy-2-methyl-2-butenyl 4-diphosphate <=> Isopentenyl diphosphate. Reaction R05884.
8) Isopentenyl diphosphate <=> Dimethylallyl diphosphate. Reaction R01123.

Deoxyribonucleotide biosynthesis, ADP/GDP/CDP/UDP => dATP/dGTP/dCTP/dUTP (module M00053, partly present):
1) ADP <=> dADP. Reaction R02017.
2) dADP <=> dATP. ATP + dADP <=> ADP + dATP (R01137, EC 2.7.4.6). Catalysed by nucleoside-diphosphate kinase: ndk.
3) New starting compound: GDP <=> dGDP. Reaction R02019.
4) dGDP <=> dGTP. ATP + dGDP <=> ADP + dGTP (R01857, EC 2.7.4.6). Catalysed by nucleoside-diphosphate kinase: ndk.
5) New starting compound: CDP <=> dCDP. Reaction R02024.
6) dCDP <=> dCTP. ATP + dCDP <=> ADP + dCTP (R02326, EC 2.7.4.6). Catalysed by nucleoside-diphosphate kinase: ndk.
7) New starting compound: UDP <=> dUDP. Reaction R02018.
8) dUDP <=> dUTP. ATP + dUDP <=> ADP + dUTP (R02331, EC 2.7.4.6). Catalysed by nucleoside-diphosphate kinase: ndk.

NAD biosynthesis, aspartate => quinolinate => NAD (module M00115, partly present):
1) L-Aspartate <=> Iminoaspartate. L-Aspartate + Oxygen <=> Iminoaspartate + Hydrogen peroxide (R00481, EC 1.4.3.16). Catalysed by L-aspartate oxidase: nadB (RBB75_02250).
2) Iminoaspartate <=> Quinolinate. Quinolinate + 2 H2O + Orthophosphate <=> Iminoaspartate + Glycerone phosphate (R04292, EC 2.5.1.72). Catalysed by quinolinate synthase: nadA (RBB75_02200).
3) Quinolinate <=> Nicotinate D-ribonucleotide. Nicotinate D-ribonucleotide + Diphosphate + CO2 <=> Quinolinate + 5-Phospho-alpha-D-ribose 1-diphosphate (R03348, EC 2.4.2.19). Catalysed by nicotinate-nucleotide pyrophosphorylase (carboxylating): nadC (RBB75_10380).
4) Nicotinate D-ribonucleotide <=> Deamino-NAD+. ATP + Nicotinate D-ribonucleotide <=> Diphosphate + Deamino-NAD+ (R03005, EC 2.7.7.18). Catalysed by nicotinate-nucleotide adenylyltransferase: nadD (RBB75_07270).
5) Deamino-NAD+ <=> NAD+. Reaction R00189 or R00257.

Glycine cleavage system (module M00621, partly present):
1) Glycine + Lipoylprotein <=> [Protein]-S8-aminomethyldihydrolipoyllysine + CO2 (R03425, EC 1.4.4.2). Catalysed by glycine cleavage system P protein (glycine dehydrogenase) subunit 1: gcvPA (RBB75_10815).
2) [Protein]-S8-aminomethyldihydrolipoyllysine + Tetrahydrofolate <=> Dihydrolipoylprotein + 5,10-Methylenetetrahydrofolate + Ammonia (R04125, EC 2.1.2.10). Catalysed by glycine cleavage system T protein (aminomethyltransferase): gcvT (RBB75_10825).
3) Dihydrolipoylprotein <=> Lipoylprotein. Dihydrolipoylprotein + NAD+ <=> Lipoylprotein + NADH + H+ (R03815, EC 1.8.1.4). Catalysed by dihydrolipoyl dehydrogenase: lpdA.
4) From the substrate of step 2: Glycine + Tetrahydrofolate <=> Ammonia + 5,10-Methylenetetrahydrofolate. Glycine + Tetrahydrofolate + NAD+ <=> 5,10-Methylenetetrahydrofolate + Ammonia + CO2 + NADH + H+ (R01221, EC 1.4.1.27). Catalysed by glycine cleavage system P protein (glycine dehydrogenase) subunit 1: gcvPA; dihydrolipoyl dehydrogenase: lpdA; glycine cleavage system T protein (aminomethyltransferase): gcvT; glycine cleavage system H protein: gcvH (RBB75_10820).

Pyrimidine deoxyribonucleotide biosynthesis, UDP => dTTP (module M00938, partly present):
1) UDP <=> dUDP. Reaction R02018.
2) dUDP <=> dUTP. Reaction R02331 (ndk), as in step 8 of module M00053.
3) dUTP <=> dUMP. dUTP + H2O <=> dUMP + Diphosphate (R02100, EC 3.6.1.23). Catalysed by dUTP diphosphatase: dut (RBB75_09345).
4) dUMP <=> dTMP. Reaction R02101 or R06613.
5) dTMP <=> dTDP. ATP + dTMP <=> ADP + dTDP (R02094, EC 2.7.4.9). Catalysed by dTMP kinase: tmk (RBB75_18165).
6) dTDP <=> dTTP. ATP + dTDP <=> ADP + dTTP (R02093, EC 2.7.4.6). Catalysed by nucleoside-diphosphate kinase: ndk.

Methionine degradation (module M00035, partly present):
1) L-Methionine <=> S-Adenosyl-L-methionine. Orthophosphate + Diphosphate + S-Adenosyl-L-methionine <=> ATP + L-Methionine + H2O (R00177, EC 2.5.1.6). Catalysed by S-adenosylmethionine synthetase: metK (RBB75_11070).
2) S-Adenosyl-L-methionine <=> S-Adenosyl-L-homocysteine. S-Adenosyl-L-methionine + DNA cytosine <=> S-Adenosyl-L-homocysteine + 5-Methylcytosine in DNA (R04858, EC 2.1.1.37). Catalysed by DNA (cytosine-5)-methyltransferase 1: dcm (RBB75_05900).
3) S-Adenosyl-L-homocysteine <=> L-Homocysteine. S-Adenosyl-L-homocysteine + H2O <=> Adenosine + L-Homocysteine (R00192, EC 3.13.2.1). Catalysed by adenosylhomocysteinase: ahcY (RBB75_11030).
4) L-Serine + L-Homocysteine <=> L-Cystathionine. Reaction R01290.

Pyrimidine ribonucleotide biosynthesis, UMP => UDP/UTP,CDP/CTP (module M00052, partly present):
1) UMP <=> UDP. ATP + UMP <=> ADP + UDP (R00158, EC 2.7.4.22). Catalysed by uridylate kinase: pyrH (RBB75_11165).
2) UDP <=> UTP. ATP + UDP <=> ADP + UTP (R00156, EC 2.7.4.6). Catalysed by nucleoside-diphosphate kinase: ndk.
3) UTP <=> CTP. Reaction R00571 or R00573.
4) CTP <=> CDP. ATP + CDP <=> ADP + CTP (R00570, EC 2.7.4.6). Catalysed by nucleoside-diphosphate kinase: ndk.

Glucuronate degradation, glucuronate => pyruvate + glyceraldehyde-3P (module M00061, partly present):
1) D-Glucuronate <=> D-Fructuronate (R01482, EC 5.3.1.12). Catalysed by glucuronate isomerase: uxaC (RBB75_19855).
2) D-Fructuronate <=> D-Mannonate. Reaction R02454.
3) D-Mannonate <=> 2-Dehydro-3-deoxy-D-gluconate. Reaction R05606.
4) 2-Dehydro-3-deoxy-D-gluconate <=> 2-Dehydro-3-deoxy-6-phospho-D-gluconate. ATP + 2-Dehydro-3-deoxy-D-gluconate <=> ADP + 2-Dehydro-3-deoxy-6-phospho-D-gluconate (R01541, EC 2.7.1.45). Catalysed by 2-dehydro-3-deoxygluconokinase: RBB75_16260.
5) 2-Dehydro-3-deoxy-6-phospho-D-gluconate <=> Pyruvate + D-Glyceraldehyde 3-phosphate. 2-Dehydro-3-deoxy-6-phospho-D-gluconate <=> D-Glyceraldehyde 3-phosphate + Pyruvate (R05605, EC 4.1.2.14). Catalysed by 2-dehydro-3-deoxyphosphogluconate aldolase / (4S)-4-hydroxy-2-oxoglutarate aldolase: eda (RBB75_16265).

Pantothenate biosynthesis, valine/L-aspartate => pantothenate (module M00119, partly present):
1) L-Valine <=> 3-Methyl-2-oxobutanoic acid. Reaction R01214 (RBB75_03685), as in step 5 of module M00019.
2) 3-Methyl-2-oxobutanoic acid <=> 2-Dehydropantoate. 5,10-Methylenetetrahydrofolate + 3-Methyl-2-oxobutanoic acid + H2O <=> Tetrahydrofolate + 2-Dehydropantoate (R01226, EC 2.1.2.11). Catalysed by 3-methyl-2-oxobutanoate hydroxymethyltransferase: panB (RBB75_07815).
3) 2-Dehydropantoate <=> (R)-Pantoate. Reaction R02472.
4) New starting compound: L-Aspartate <=> beta-Alanine. Reaction R00489.
5) (R)-Pantoate + beta-Alanine <=> Pantothenate. ATP + (R)-Pantoate + beta-Alanine <=> AMP + Diphosphate + Pantothenate (R02473, EC 6.3.2.1). Catalysed by pantoate--beta-alanine ligase: panC (RBB75_07810).

Isoleucine biosynthesis, pyruvate => 2-oxobutanoate (module M00535, partly present):
1) Pyruvate <=> (R)-2-Methylmalate. Reaction R07399.
2) (R)-2-Methylmalate <=> 2-Methylmaleate. (R)-2-Methylmalate <=> 2-Methylmaleate + H2O (R03896, EC 4.2.1.35). Catalysed by 3-isopropylmalate/(R)-2-methylmalate dehydratase large subunit: leuC; 3-isopropylmalate/(R)-2-methylmalate dehydratase small subunit: leuD.
3) 2-Methylmaleate <=> D-erythro-3-Methylmalate. 2-Methylmaleate + H2O <=> D-erythro-3-Methylmalate (R03898, EC 4.2.1.35). Catalysed by 3-isopropylmalate/(R)-2-methylmalate dehydratase large subunit: leuC; 3-isopropylmalate/(R)-2-methylmalate dehydratase small subunit: leuD.
4) D-erythro-3-Methylmalate <=> 2-Oxobutanoate. 2-Oxobutanoate + CO2 + NADH + H+ <=> D-erythro-3-Methylmalate + NAD+ (R00994, EC 1.1.1.85). Catalysed by 3-isopropylmalate dehydrogenase: leuB.

Thiamine biosynthesis, archaea, AIR (+ NAD+) => TMP/TPP (module M00896, partly present):
1) Glycine + NAD+ <=> ADP-5-ethyl-4-methylthiazole-2-carboxylate. Reaction R12026.
2) ADP-5-ethyl-4-methylthiazole-2-carboxylate <=> 2-(2-Carboxy-4-methylthiazol-5-yl)ethyl phosphate. Reaction R10711.
3) New starting compound: Aminoimidazole ribotide <=> 4-Amino-2-methyl-5-(phosphooxymethyl)pyrimidine. Aminoimidazole ribotide + S-Adenosyl-L-methionine <=> 4-Amino-2-methyl-5-(phosphooxymethyl)pyrimidine + 5'-Deoxyadenosine + L-Methionine + Formate + CO (R03472, EC 4.1.99.17). Catalysed by phosphomethylpyrimidine synthase: thiC (RBB75_14785).
4) 4-Amino-2-methyl-5-(phosphooxymethyl)pyrimidine <=> 4-Amino-5-hydroxymethyl-2-methylpyrimidine diphosphate. ATP + 4-Amino-2-methyl-5-(phosphooxymethyl)pyrimidine <=> ADP + 4-Amino-5-hydroxymethyl-2-methylpyrimidine diphosphate (R04509, EC 2.7.4.7). Catalysed by hydroxymethylpyrimidine/phosphomethylpyrimidine kinase: thiD (RBB75_17795).
5) 4-Amino-5-hydroxymethyl-2-methylpyrimidine diphosphate + 2-(2-Carboxy-4-methylthiazol-5-yl)ethyl phosphate <=> Thiamin monophosphate. Reaction R10712.
6) Thiamin monophosphate <=> Thiamin diphosphate. ATP + Thiamin monophosphate <=> ADP + Thiamin diphosphate (R00617, EC 2.7.4.16). Catalysed by thiamine-monophosphate kinase: thiL (RBB75_13815).
